Mismatch repair - Legionella pneumophila subsp. pneumophila LPE509
KEGG pathway lpu03430
Organism: Legionella pneumophila subsp. pneumophila LPE509 (Prokaryotes > Bacteria > other Gammaproteobacteria > Legionella)
Derived from the reference map by orthology, which does not show that the pathway is active here.
Class: Genetic Information Processing > Replication and repair

DNA mismatch repair (MMR) is a highly conserved biological pathway that plays a key role in maintaining genomic stability. MMR corrects DNA mismatches generated during DNA replication, thereby preventing mutations from becoming permanent in dividing cells. MMR also suppresses homologous recombination and was recently shown to play a role in DNA damage signaling. Defects in MMR are associated with genome-wide instability, predisposition to certain types of cancer including HNPCC, resistance to certain chemotherapeutic agents, and abnormalities in meiosis and sterility in mammalian systems. The Escherichia coli MMR pathway has been extensively studied and is well characterized. In E. coli, the mismatch-activated MutS-MutL-ATP complex licenses MutH to incise the nearest unmethylated GATC sequence. UvrD and an exonuclease generate a gap. This gap is filled by pol III and DNA ligase. The GATC sites are then methylated by Dam. Several human MMR proteins have been identified based on their homology to E. coli MMR proteins. These include human homologs of MutS and MutL. Although E. coli MutS and MutL proteins are homodimers, human MutS and MutL homologs are heterodimers. The role of hemimethylated dGATC sites as a signal for strand discrimination is not conserved from E. coli to human. Human MMR is presumed to be nick-directed in vivo, and is thought to discriminate daughter and template strands using a strand-specific nick.

Genes:
LPE509_01382: DNA mismatch repair protein MutS [K03555]
LPE509_00327: DNA mismatch repair protein MutL [K03572]
LPE509_01721: DNA mismatch repair endonuclease MutH [K03573]
LPE509_01343: ATP-dependent DNA helicase UvrD/PcrA [K03657; EC 5.6.2.4]
LPE509_02391: Exodeoxyribonuclease VII large subunit [K03601; EC 3.1.11.6]
LPE509_00760: Exodeoxyribonuclease VII small subunit [K03602; EC 3.1.11.6]
LPE509_01742: Single-stranded-DNA-specific exonuclease RecJ [K07462; EC 3.1.-.-]
LPE509_02222: hypothetical protein [K03111]
LPE509_02878: Single-stranded DNA-binding protein [K03111]
LPE509_02245: DNA polymerase III alpha subunit [K02337; EC 2.7.7.7]
LPE509_03245: DNA polymerase III beta subunit [K02338; EC 2.7.7.7]
LPE509_00277: DNA polymerase III subunits gamma and tau [K02343; EC 2.7.7.7]
LPE509_01857: DNA polymerase III delta subunit [K02340; EC 2.7.7.7]
LPE509_01803: DNA polymerase III delta prime subunit [K02341; EC 2.7.7.7]
LPE509_01819: DNA polymerase III epsilon subunit [K02342; EC 2.7.7.7]
LPE509_00402: DNA polymerase III chi subunit [K02339; EC 2.7.7.7]
LPE509_02249: DNA ligase [K01972; EC 6.5.1.2]
LPE509_01033: Methyl-directed repair DNA adenine methylase [K06223; EC 2.1.1.72]
LPE509_02561: Methyl-directed repair DNA adenine methylase [K06223; EC 2.1.1.72]
